Valine, leucine and isoleucine biosynthesis - Microbacterium sp. A8/3-1
KEGG pathway mian00290
Organism: Microbacterium sp. A8/3-1 (Prokaryotes > Bacteria > Actinomycetota > Microbacterium)
Genes are placed on KEGG's reference pathway by orthology. The organism may not use every step.
Only part of this genome's gene assignments is listed here.
Class: Metabolism > Amino acid metabolism

Reactions
- L-Threonine => 2-Oxobutanoate. L-Threonine <=> 2-Oxobutanoate + Ammonia (R00996, EC 4.3.1.19). Catalysed by threonine dehydratase: ilvA (ABS642_07155).
